1262767.0 (lanl/friendlyNets): Reactions with no subsystem (part 1 of 2)
Organism: Catenibacterium sp. CAG:290
239 reactions and 189 genes.

1. isohexadecanoyl-lipoteichoic acid synthesis (n=24), linked, unsubstituted, EC 2.7.8.12
   24 CDPglycerol + Diglucosyl-1,2 diisohexadecanoylglycerol <-> Isohexadecanoyllipoteichoic acid (n=24), linked, unsubstituted + 24 CMP + 24 H+  (cytosol)
   Genes: CDE28460.1 or CDE28461.1

2. isohexadecanoyl-lipoteichoic acid synthesis (n=24), linked, N-acetylglucosamine substituted, EC 2.7.8.-
   24 UDP-N-acetylglucosamine + Isohexadecanoyllipoteichoic acid (n=24), linked, unsubstituted <-> Isohexadecanoyllipoteichoic acid (n=24), linked, N-acetyl-D-glucosamine + 24 UDP  (cytosol)
   Genes: CDE26942.1

3. DNA replication
   -> DNA replication  (cytosol)
   Genes: (CDE27501.1 and CDE28274.1 and CDE27426.1 and (CDE27481.1 or CDE28685.1) and CDE28679.1 and CDE28984.1 and CDE28278.1 and (CDE28433.1 or CDE27892.1) and CDE28167.1 and CDE27489.1 and CDE28279.1 and CDE28983.1 and CDE28275.1 and CDE27308.1 and CDE28288.1 and CDE28284.1) or CDE28092.1 or CDE27728.1

4. biomass
   0.00719528 Siroheme + 0.00719528 Calomide + 0.00719528 Mn2+ + 0.0544956 L-Tryptophan + 0.0251172 Phosphatidylglycerol dioctadecanoyl + 0.00309563 Stearoyllipoteichoic acid (n=24), linked, glucose substituted + 0.00719528 Heme + 0.0251172 Stearoylcardiolipin (B. subtilis) + 0.00309563 tcam + 0.00719528 K+ + 0.00309563 Stearoyllipoteichoic acid (n=24), linked, D-alanine substituted + 0.00719528 Co2+ + 0.00719528 2-Demethylmenaquinone 8 + 0.0116907 dGTP + 0.00719528 S-Adenosyl-L-methionine + 0.409331 Glycine + 0.176189 L-Phenylalanine + RNA transcription + Protein biosynthesis + 0.161028 L-Proline + 0.00719528 Tetrahydrofolate + 0.00719528 FAD + 0.0151845 TTP + 0.0424026 GTP + 0.00309563 glycerol teichoic acid (n=45), linked, unsubstituted + 0.11104 L-Tyrosine + 0.186842 L-Threonine + 0.00309563 Stearoyllipoteichoic acid (n=24), linked, unsubstituted + 0.267561 L-Alanine + 0.00719528 Sulfate + 0.0261242 CTP + 0.261005 L-Glutamine + 0.0251172 phosphatidylethanolamine dioctadecanoyl + 41.2914 ATP + 0.00719528 NADP + 0.056954 L-Cysteine + 0.00719528 Fe2+ + 0.00719528 BIOT + 0.193398 L-Arginine + 0.00719528 Putrescine + 0.34746 L-Leucine + 0.00719528 UDP-N-acetylglucosamine + 0.00719528 CoA + 0.00719528 ACP + 0.00719528 Spermidine + 0.00309563 Stearoyllipoteichoic acid (n=24), linked, N-acetyl-D-glucosamine + 0.148326 L-Aspartate + 0.00719528 TPP + 0.00309563 glycerol teichoic acid (n=45), linked, D-ala substituted + 0.00719528 Mg + 0.00309563 Bactoprenyl diphosphate + 0.00719528 NAD + DNA replication + 0.261005 L-Glutamate + 0.00309563 Peptidoglycan polymer (n subunits) + 0.0151845 dATP + 0.00719528 FMN + 0.00719528 Ca2+ + 0.216753 L-Serine + 0.00719528 GSH + 0.00719528 Zn2+ + 0.00719528 Menaquinone 8 + 0.307716 L-Valine + 0.148326 L-Asparagine + 41.257 H+ + 0.0819482 L-Histidine + 0.113498 L-Methionine + 0.00719528 Cl- + 0.0116907 dCTP + 0.00719528 Riboflavin + 0.270429 L-Isoleucine + 0.0282247 UTP + 0.00719528 5-Methyltetrahydrofolate + 0.00719528 fe3 + 0.323695 L-Lysine + 0.00719528 10-Formyltetrahydrofolate + 0.00309563 glycerol teichoic acid (n=45), linked, glucose substituted + 0.00719528 Ubiquinone-8 + 0.00719528 Cu2+ + 0.00719528 Pyridoxal phosphate -> 0.00719528 Cobinamide + 0.00719528 Dimethylbenzimidazole + Biomass + 41.2498 Phosphate + 0.00719528 apo-ACP + 41.257 ADP + 0.0123825 Peptidoglycan polymer (n-1 subunits) + 45.354 H2O + 0.184897 PPi  (cytosol)

5. Teichoic acid (glucose substituted) export, EC 3.6.3.40
   Prenol-45n teichoic acid-glucose substituted + Peptidoglycan polymer (n-1 subunits) <-> glycerol teichoic acid (n=45), linked, glucose substituted + H+ + Undecaprenylphosphate  (cytosol)
   Genes: CDE28459.1 and CDE28458.1

6. Teichoic acid (unsubstituted) export, EC 3.6.3.40
   Prenol-45n teichoic acid + Peptidoglycan polymer (n-1 subunits) <-> glycerol teichoic acid (n=45), linked, unsubstituted + H+ + Undecaprenylphosphate  (cytosol)
   Genes: CDE28459.1 and CDE28458.1

7. Teichoic acid (D-alanine substituted) export, EC 3.6.3.40
   Prenol-45n teichoic acid-alanine substituted + Peptidoglycan polymer (n-1 subunits) <-> glycerol teichoic acid (n=45), linked, D-ala substituted + H+ + Undecaprenylphosphate  (cytosol)
   Genes: CDE28459.1 and CDE28458.1

8. Peptidoglycan subunit synthesis
   Undecaprenyl-diphospho-N-acetylmuramoyl--N-acetylglucosamine-L-ala-D-glu-meso-2-6-diaminopimeloyl-D-ala-D-ala + Peptidoglycan polymer (n-1 subunits) <-> Bactoprenyl diphosphate + Peptidoglycan polymer (n subunits)  (cytosol)
   Genes: CDE28438.1

9. aminopeptidase, EC 3.4.13.18
   H2O + gly-asp-L <-> Glycine + L-Aspartate  (cytosol)
   Genes: CDE28588.1 or CDE28636.1 or CDE28247.1 or CDE27223.1 or CDE27223.1

10. Gly-Phe aminopeptidase, EC 3.4.11.2
   Gly-Phe + H2O <-> L-Phenylalanine + Glycine  (cytosol)
   Genes: CDE28588.1 or CDE28636.1 or CDE28247.1 or CDE27223.1 or CDE27223.1

11. aminopeptidase, EC 3.4.13.18
   H2O + L-alanylglycine <-> L-Alanine + Glycine  (cytosol)
   Genes: CDE28588.1 or CDE28636.1 or CDE28247.1 or CDE27223.1 or CDE27223.1

12. Gly-Try aminopeptidase, EC 3.4.11.2
   Gly-Tyr + H2O <-> L-Tyrosine + Glycine  (cytosol)
   Genes: CDE28588.1 or CDE28636.1 or CDE28247.1 or CDE27223.1 or CDE27223.1

13. aminopeptidase, EC 3.4.13.18
   Gly-Gln + H2O <-> Glycine + L-Glutamine  (cytosol)
   Genes: CDE28588.1 or CDE28636.1 or CDE28247.1 or CDE27223.1 or CDE27223.1

14. Gly-Cys aminopeptidase, EC 3.4.11.2
   Gly-Cys + H2O <-> Glycine + L-Cysteine  (cytosol)
   Genes: CDE28588.1 or CDE28636.1 or CDE28247.1 or CDE27223.1 or CDE27223.1

15. methionyl aminopeptidase
   gly-glu-L + H2O <-> L-Glutamate + Glycine  (cytosol)
   Genes: CDE28588.1 or CDE28636.1 or CDE28247.1 or CDE27223.1 or CDE27223.1

16. 10-Formyltetrahydrofolate:L-glutamate ligase (ADP-forming), EC 6.3.2.12, 6.3.2.17
   10-Formyltetrahydrofolate + ATP + L-Glutamate -> 10-Formyl-THF-L-glutamate + ADP + Phosphate + H+  (cytosol)
   Genes: (CDE28187.1 or CDE28810.1) and (CDE28187.1 or CDE28810.1)

17. methionyl aminopeptidase
   H2O + ala-L-glu-L <-> L-Glutamate + L-Alanine  (cytosol)
   Genes: CDE28588.1 or CDE28636.1 or CDE28247.1 or CDE27223.1 or CDE27223.1

18. methionyl aminopeptidase
   H2O + ala-L-Thr-L <-> L-Threonine + L-Alanine  (cytosol)
   Genes: CDE28588.1 or CDE28636.1 or CDE28247.1 or CDE27223.1 or CDE27223.1

19. aminopeptidase, EC 3.4.13.18
   Ala-Gln + H2O <-> L-Alanine + L-Glutamine  (cytosol)
   Genes: CDE28588.1 or CDE28636.1 or CDE28247.1 or CDE27223.1 or CDE27223.1

20. aminopeptidase, EC 3.4.13.18
   H2O + ala-L-asp-L <-> L-Alanine + L-Aspartate  (cytosol)
   Genes: CDE28588.1 or CDE28636.1 or CDE28247.1 or CDE27223.1 or CDE27223.1

21. aminopeptidase, EC 3.4.13.18
   Ala-His + H2O <-> L-Alanine + L-Histidine  (cytosol)
   Genes: CDE28588.1 or CDE28636.1 or CDE28247.1 or CDE27223.1 or CDE27223.1

22. methionyl aminopeptidase
   met-L-ala-L + H2O + H+ <-> L-Alanine + L-Methionine  (cytosol)
   Genes: CDE28588.1 or CDE28636.1 or CDE28247.1 or CDE27223.1 or CDE27223.1

23. L-methionine:thioredoxin-disulfide S-oxidoreductase [L-methionine (R)-S-oxide-forming], EC 1.8.4.14
   H2O + L-Methionine + trdox <-> L-Methionine (R)-S-oxide + trdrd  (cytosol)
   Genes: CDE26982.1

24. O3-acetyl-L-serine:thiosulfate 2-amino-2-carboxyethyltransferase (reducing, L-cysteine-forming), EC 2.5.1.47, 2.5.1.49
   H2S2O3 + O-Acetyl-L-serine + trdrd -> Acetate + Sulfite + H+ + L-Cysteine + trdox  (cytosol)
   Genes: CDE27682.1

25. rxn00625
   S + Sulfite -> H2S2O3  (cytosol)

26. hydrogen peroxide reductase (thioredoxin), EC 1.11.1.-
   H2O2 + trdrd -> 2 H2O + trdox  (cytosol)
   Genes: CDE27349.1

27. aminopeptidase, EC 3.4.13.18
   H2O + Gly-Met <-> Glycine + L-Methionine  (cytosol)
   Genes: CDE28588.1 or CDE28636.1 or CDE28247.1 or CDE27223.1 or CDE27223.1

28. Gly-Leu aminopeptidase, EC 3.4.11.2
   Gly-Leu + H2O <-> Glycine + L-Leucine  (cytosol)
   Genes: CDE28588.1 or CDE28636.1 or CDE28247.1 or CDE27223.1 or CDE27223.1

29. methionyl aminopeptidase
   H2O + gly-asn-L <-> Glycine + L-Asparagine  (cytosol)
   Genes: CDE28588.1 or CDE28636.1 or CDE28247.1 or CDE27223.1 or CDE27223.1

30. Lysophospholipase L1 (2-acylglycerophosphoethanolamine, n-C16:1) (periplasm), EC 3.1.1.5
   1-Acyl-sn-glycero-3-phosphoethanolamine hexadec-9-enoyl + H2O <-> Glycerophosphoethanolamine + hexadecenoate + H+  (cytosol)
   Genes: CDE27225.1 or CDE28090.1

31. Lysophospholipase L2 (2-acylglycerophosphoethanolamine, n-C12:0), EC 3.1.1.5
   2-Acyl-sn-glycero-3-phosphoethanolamine dodecanoyl + H2O <-> H+ + Glycerophosphoethanolamine + ddca  (cytosol)
   Genes: CDE27225.1 or CDE28090.1

32. Lysophospholipase L1 (2-acylglycerophosphoethanolamine, n-C18:1) (periplasm), EC 3.1.1.5
   L-2-Lysophosphatidylethanolamine + H2O <-> H+ + Glycerophosphoethanolamine + octadecenoate  (cytosol)
   Genes: CDE27225.1 or CDE28090.1

33. Lysophospholipase L2 (2-acylglycerophosphoethanolamine, n-C16:0), EC 3.1.1.5
   2-Acyl-sn-glycero-3-phosphoethanolamine (n-C16:0) + H2O <-> Palmitate + H+ + Glycerophosphoethanolamine  (cytosol)
   Genes: CDE27225.1 or CDE28090.1

34. Lysophospholipase L1 (2-acylglycerophosphotidate, n-C16:0) (periplasm), EC 3.1.1.5
   1-hexadecanoyl-sn-glycerol 3-phosphate + H2O <-> 2 H+ + Glycerol-3-phosphate + Palmitate  (cytosol)
   Genes: CDE27225.1 or CDE28090.1

35. isopentadecanoyl-CDPdiacylglycerol:sn-glycerol-3-phosphate 3-phosphatidyltransferase, EC 2.7.8.5
   Glycerol-3-phosphate + CDP-1,2-diisopentadecanoylglycerol <-> Diisopentadecanoylphosphatidylglycerophosphate + CMP  (cytosol)
   Genes: CDE27514.1 or CDE28126.1

36. Lysophospholipase L2 (2-acylglycerophosphotidate, n-C12:0), EC 3.1.1.5
   2-dodecanoyl-sn-glycerol 3-phosphate + H2O <-> ddca + 2 H+ + Glycerol-3-phosphate  (cytosol)
   Genes: CDE27225.1 or CDE28090.1

37. Lysophospholipase L1 (2-acylglycerophosphotidate, n-C12:0) (periplasm), EC 3.1.1.5
   1-dodecanoyl-sn-glycerol 3-phosphate + H2O <-> H+ + Glycerol-3-phosphate + ddca  (cytosol)
   Genes: CDE27225.1 or CDE28090.1

38. Lysophospholipase L2 (2-acylglycerophosphotidate, n-C18:1), EC 3.1.1.5
   2-octadec-11-enoyl-sn-glycerol 3-phosphate + H2O <-> octadecenoate + 2 H+ + Glycerol-3-phosphate  (cytosol)
   Genes: CDE27225.1 or CDE28090.1

39. Lysophospholipase L1 (2-acylglycerophosphotidate, n-C18:1) (periplasm), EC 3.1.1.5
   1-octadec-11-enoyl-sn-glycerol 3-phosphate + H2O <-> 2 H+ + Glycerol-3-phosphate + octadecenoate  (cytosol)
   Genes: CDE27225.1 or CDE28090.1

40. anteisopentadecanoyl-CDPdiacylglycerol:sn-glycerol-3-phosphate 3-phosphatidyltransferase, EC 2.7.8.5
   Glycerol-3-phosphate + CDP-1,2-dianteisopentadecanoylglycerol <-> Dianteisopentadecanoylphosphatidylglycerophosphate + CMP  (cytosol)
   Genes: CDE27514.1 or CDE28126.1

41. Phosphatidylglycerol synthase (n-C16:0), EC 2.7.8.5
   CDP-1,2-dihexadecanoylglycerol + Glycerol-3-phosphate <-> Phosphatidylglycerophosphate dihexadecanoyl + CMP  (cytosol)
   Genes: CDE27514.1 or CDE28126.1

42. Phosphatidylglycerol synthase (n-C18:1), EC 2.7.8.5
   CDP-1,2-dioctadec-11-enoylglycerol + Glycerol-3-phosphate <-> Phosphatidylglycerophosphate dioctadec-11-enoyl + CMP  (cytosol)
   Genes: CDE27514.1 or CDE28126.1

43. Lysophospholipase L2 (2-acylglycerophosphotidate, n-C18:0), EC 3.1.1.5
   2-octadecanoyl-sn-glycerol 3-phosphate + H2O <-> ocdca + 2 H+ + Glycerol-3-phosphate  (cytosol)
   Genes: CDE27225.1 or CDE28090.1

44. Lysophospholipase L1 (2-acylglycerophosphotidate, n-C18:0) (periplasm), EC 3.1.1.5
   1-octadecanoyl-sn-glycerol 3-phosphate + H2O <-> H+ + Glycerol-3-phosphate + ocdca  (cytosol)
   Genes: CDE27225.1 or CDE28090.1

45. isohexadecanoyl-CDPdiacylglycerol:sn-glycerol-3-phosphate 3-phosphatidyltransferase, EC 2.7.8.5
   Glycerol-3-phosphate + CDP-1,2-diisohexadecanoylglycerol <-> Diisohexadecanoylphosphatidylglycerophosphate + CMP  (cytosol)
   Genes: CDE27514.1 or CDE28126.1

46. Lysophospholipase L2 (2-acylglycerophosphotidate, n-C16:1), EC 3.1.1.5
   2-hexadec-9-enoyl-sn-glycerol 3-phosphate + H2O <-> 2 H+ + Glycerol-3-phosphate + hexadecenoate  (cytosol)
   Genes: CDE27225.1 or CDE28090.1

47. glycerol-3-phosphate acyltransferase (C12:0), EC 2.3.1.15
   Glycerol-3-phosphate + Dodecanoyl-ACP -> ACP + 1-dodecanoyl-sn-glycerol 3-phosphate  (cytosol)
   Genes: CDE28454.1 or CDE28482.1

48. acyl-[acyl-carrier-protein] synthetase  (n-C16:1), EC 6.2.1.20
   ATP + ACP + hexadecenoate -> Hexadecenoyl-ACP + PPi + AMP + 2 H+  (cytosol)
   Genes: CDE28454.1 or CDE28482.1

49. laurate-[acyl-carrier-protein] ligase, EC 6.2.1.20
   ATP + ddca + ACP -> PPi + AMP + H+ + Dodecanoyl-ACP  (cytosol)
   Genes: CDE28454.1 or CDE28482.1

50. acyl-[acyl-carrier-protein] synthetase  (n-C14:1), EC 6.2.1.20
   ATP + ACP + tetradecenoate -> PPi + AMP + 2 H+ + Tetradecenoyl-ACP  (cytosol)
   Genes: CDE28454.1 or CDE28482.1

51. glycerol-3-phosphate acyltransferase (C14:1), EC 2.3.1.15
   Tetradecenoyl-ACP + 2 H+ + Glycerol-3-phosphate -> ACP + 1-tetradec-7-enoyl-sn-glycerol 3-phosphate  (cytosol)
   Genes: CDE28454.1 or CDE28482.1

52. Lysophospholipase L1 (2-acylglycerophosphotidate, n-C14:1) (periplasm), EC 3.1.1.5
   1-tetradec-7-enoyl-sn-glycerol 3-phosphate + H2O -> tetradecenoate + 2 H+ + Glycerol-3-phosphate  (cytosol)
   Genes: CDE27225.1 or CDE28090.1

53. Phosphatidylglycerol synthase (n-C18:0), EC 2.7.8.5
   Glycerol-3-phosphate + CDP-1,2-dioctadecanoylglycerol <-> Phosphatidylglycerophosphate dioctadecanoyl + CMP  (cytosol)
   Genes: CDE27514.1 or CDE28126.1

54. phosphatidylglycerol phosphate phosphatase (n-C18:0), EC 3.1.3.27
   H2O + Phosphatidylglycerophosphate dioctadecanoyl -> Phosphate + H+ + Phosphatidylglycerol dioctadecanoyl  (cytosol)

55. stearoyl-cardiolipin synthase
   2 Phosphatidylglycerol dioctadecanoyl -> Glycerol + Stearoylcardiolipin (B. subtilis)  (cytosol)

56. Lysophospholipase L2 (2-acylglycerophosphotidate, n-C16:0), EC 3.1.1.5
   2-hexadecanoyl-sn-glycerol 3-phosphate + H2O <-> 2 H+ + Glycerol-3-phosphate + Palmitate  (cytosol)
   Genes: CDE27225.1 or CDE28090.1

57. Phosphatidylglycerol synthase (n-C14:1), EC 2.7.8.5
   Glycerol-3-phosphate + CDP-1,2-ditetradec-7-enoylglycerol <-> Phosphatidylglycerophosphate ditetradec-7-enoyl + CMP  (cytosol)
   Genes: CDE27514.1 or CDE28126.1

58. Lysophospholipase L2 (2-acylglycerophosphotidate, n-C14:0), EC 3.1.1.5
   2-tetradecanoyl-sn-glycerol 3-phosphate + H2O <-> 2 H+ + Glycerol-3-phosphate + Myristic acid  (cytosol)
   Genes: CDE27225.1 or CDE28090.1

59. Glycerophosphodiester phosphodiesterase (Glycerophosphoserine), EC 3.1.4.46
   Glycerophosphoserine + H2O <-> L-Serine + H+ + Glycerol-3-phosphate  (cytosol)
   Genes: CDE28817.1

60. isohexadecanoyl-CDPdiacylglycerol-serine O-phosphatidyltransferase, EC 2.7.8.8
   CDP-1,2-diisohexadecanoylglycerol + L-Serine -> Diisohexadecanoylphosphatidylserine + CMP + 2 H+  (cytosol)
   Genes: CDE27413.1

61. isohexadecanoyl-phosphatidylserine decarboxylase, EC 4.1.1.65
   2 H+ + Diisohexadecanoylphosphatidylserine -> Diisohexadecanoylphosphatidylethanolamine + CO2  (cytosol)
   Genes: CDE27414.1

62. isotetradecanoyl-CDPdiacylglycerol-serine O-phosphatidyltransferase, EC 2.7.8.8
   CDP-1,2-diisotetradecanoylglycerol + L-Serine -> Diisotetradecanoylphosphatidylserine + CMP + 2 H+  (cytosol)
   Genes: CDE27413.1

63. isotetradecanoyl-phosphatidylserine decarboxylase, EC 4.1.1.65
   2 H+ + Diisotetradecanoylphosphatidylserine -> Diisotetradecanoylphosphatidylethanolamine + CO2  (cytosol)
   Genes: CDE27414.1

64. Phosphatidylserine syntase (n-C14:0), EC 2.7.8.8
   CDP-1,2-ditetradecanoylglycerol + L-Serine -> phosphatidylserine ditetradecanoyl + CMP + 2 H+  (cytosol)
   Genes: CDE27413.1

65. Phosphatidylserine decarboxylase (n-C14:0), EC 4.1.1.65
   2 H+ + phosphatidylserine ditetradecanoyl -> phosphatidylethanolamine ditetradecanoyl + CO2  (cytosol)
   Genes: CDE27414.1

66. Phosphatidylserine syntase (n-C16:1), EC 2.7.8.8
   CDP-1,2-dihexadec-9-enoylglycerol + L-Serine -> phosphatidylserine dihexadec-9-enoyl + CMP + 2 H+  (cytosol)
   Genes: CDE27413.1

67. Phosphatidylserine decarboxylase (n-C16:1), EC 4.1.1.65
   2 H+ + phosphatidylserine dihexadec-9-enoyl -> phosphatidylethanolamine dihexadec-9enoyl + CO2  (cytosol)
   Genes: CDE27414.1

68. anteisopentadecanoyl-CDPdiacylglycerol-serine O-phosphatidyltransferase, EC 2.7.8.8
   CDP-1,2-dianteisopentadecanoylglycerol + L-Serine -> Dianteisopentadecanoylphosphatidylserine + CMP + 2 H+  (cytosol)
   Genes: CDE27413.1

69. anteisopentadecanoyl-phosphatidylserine decarboxylase, EC 4.1.1.65
   2 H+ + Dianteisopentadecanoylphosphatidylserine -> Dianteisopentadecanoylphosphatidylethanolamine + CO2  (cytosol)
   Genes: CDE27414.1

70. anteisoheptadecanoyl-CDPdiacylglycerol-serine O-phosphatidyltransferase, EC 2.7.8.8
   CDP-1,2-dianteisoheptadecanoylglycerol + L-Serine -> Dianteisoheptadecanoylphosphatidylserine + CMP + 2 H+  (cytosol)
   Genes: CDE27413.1

71. anteisoheptadecanoyl-phosphatidylserine decarboxylase, EC 4.1.1.65
   2 H+ + Dianteisoheptadecanoylphosphatidylserine -> Dianteisoheptadecanoylphosphatidylethanolamine + CO2  (cytosol)
   Genes: CDE27414.1

72. Phosphatidylserine syntase (n-C18:0), EC 2.7.8.8
   L-Serine + CDP-1,2-dioctadecanoylglycerol -> CMP + 2 H+ + phosphatidylserine dioctadecanoyl  (cytosol)
   Genes: CDE27413.1

73. Phosphatidylserine decarboxylase (n-C18:0), EC 4.1.1.65
   phosphatidylserine dioctadecanoyl + 2 H+ -> phosphatidylethanolamine dioctadecanoyl + CO2  (cytosol)
   Genes: CDE27414.1

74. Phosphatidylserine syntase (n-C12:0), EC 2.7.8.8
   L-Serine + CDP-1,2-didodecanoylglycerol -> CMP + 2 H+ + phosphatidylserine didodecanoyl  (cytosol)
   Genes: CDE27413.1

75. Phosphatidylserine decarboxylase (n-C12:0), EC 4.1.1.65
   phosphatidylserine didodecanoyl + 2 H+ -> phosphatidylethanolamine didodecanoyl + CO2  (cytosol)
   Genes: CDE27414.1

76. isopentadecanoyl-CDPdiacylglycerol-serine O-phosphatidyltransferase, EC 2.7.8.8
   L-Serine + CDP-1,2-diisopentadecanoylglycerol -> CMP + 2 H+ + Diisopentadecanoylphosphatidylserine  (cytosol)
   Genes: CDE27413.1

77. isopentadecanoyl-phosphatidylserine decarboxylase, EC 4.1.1.65
   Diisopentadecanoylphosphatidylserine + 2 H+ -> Diisopentadecanoylphosphatidylethanolamine + CO2  (cytosol)
   Genes: CDE27414.1

78. isoheptadecanoyl-CDPdiacylglycerol-serine O-phosphatidyltransferase, EC 2.7.8.8
   CDP-1,2-diisoheptadecanoylglycerol + L-Serine -> Diisoheptadecanoylphosphatidylserine + CMP + 2 H+  (cytosol)
   Genes: CDE27413.1

79. isoheptadecanoyl-phosphatidylserine decarboxylase, EC 4.1.1.65
   2 H+ + Diisoheptadecanoylphosphatidylserine -> Diisoheptadecanoylphosphatidylethanolamine + CO2  (cytosol)
   Genes: CDE27414.1

80. Phosphatidylserine syntase (n-C18:1), EC 2.7.8.8
   L-Serine + CDP-1,2-dioctadec-11-enoylglycerol -> phosphatidylserine dioctadec-11-enoyl + CMP + 2 H+  (cytosol)
   Genes: CDE27413.1

81. Phosphatidylserine decarboxylase (n-C18:1), EC 4.1.1.65
   2 H+ + phosphatidylserine dioctadec-11-enoyl -> phosphatidylethanolamine dioctadec-11-enoyl + CO2  (cytosol)
   Genes: CDE27414.1

82. Phosphatidylserine syntase (n-C14:1), EC 2.7.8.8
   L-Serine + CDP-1,2-ditetradec-7-enoylglycerol -> CMP + 2 H+ + phosphatidylserine ditetradec-7-enoyl  (cytosol)
   Genes: CDE27413.1

83. Phosphatidylserine decarboxylase (n-C14:1), EC 4.1.1.65
   phosphatidylserine ditetradec-7-enoyl + 2 H+ -> phosphatidylethanolamine ditetradec-7-enoyl + CO2  (cytosol)
   Genes: CDE27414.1

84. Phosphatidylserine syntase (n-C16:0), EC 2.7.8.8
   L-Serine + CDP-1,2-dihexadecanoylglycerol -> CMP + 2 H+ + phosphatidylserine dihexadecanoyl  (cytosol)
   Genes: CDE27413.1

85. Phosphatidylserine decarboxylase (n-C16:0), EC 4.1.1.65
   phosphatidylserine dihexadecanoyl + 2 H+ -> phosphatidylethanolamine dihexadecanoyl + CO2  (cytosol)
   Genes: CDE27414.1

86. anteisoheptadecanoyl-CDPdiacylglycerol:sn-glycerol-3-phosphate 3-phosphatidyltransferase, EC 2.7.8.5
   Glycerol-3-phosphate + CDP-1,2-dianteisoheptadecanoylglycerol <-> Dianteisoheptadecanoylphosphatidylglycerophosphate + CMP  (cytosol)
   Genes: CDE27514.1 or CDE28126.1

87. Phosphatidylglycerol synthase (n-C14:0), EC 2.7.8.5
   Glycerol-3-phosphate + CDP-1,2-ditetradecanoylglycerol <-> Phosphatidylglycerophosphate ditetradecanoyl + CMP  (cytosol)
   Genes: CDE27514.1 or CDE28126.1

88. isoheptadecanoyl-CDPdiacylglycerol:sn-glycerol-3-phosphate 3-phosphatidyltransferase, EC 2.7.8.5
   Glycerol-3-phosphate + CDP-1,2-diisoheptadecanoylglycerol <-> Diisoheptadecanoylphosphatidylglycerophosphate + CMP  (cytosol)
   Genes: CDE27514.1 or CDE28126.1

89. glycerol-3-phosphate acyltransferase (C16:0), EC 2.3.1.15
   Palmitoyl-ACP + 2 H+ + Glycerol-3-phosphate -> ACP + 1-hexadecanoyl-sn-glycerol 3-phosphate  (cytosol)
   Genes: CDE28454.1 or CDE28482.1

90. Lysophospholipase L1 (2-acylglycerophosphotidate, n-C16:1) (periplasm), EC 3.1.1.5
   1-hexadec-9-enoyl-sn-glycerol 3-phosphate + H2O <-> 2 H+ + Glycerol-3-phosphate + hexadecenoate  (cytosol)
   Genes: CDE27225.1 or CDE28090.1

91. isotetradecanoyl-CDPdiacylglycerol:sn-glycerol-3-phosphate 3-phosphatidyltransferase, EC 2.7.8.5
   Glycerol-3-phosphate + CDP-1,2-diisotetradecanoylglycerol <-> Diisotetradecanoylphosphatidylglycerophosphate + CMP  (cytosol)
   Genes: CDE27514.1 or CDE28126.1

92. Lysophospholipase L1 (2-acylglycerophosphotidate, n-C14:0) (periplasm), EC 3.1.1.5
   H2O + 1-tetradecanoyl-sn-glycerol 3-phosphate <-> H+ + Glycerol-3-phosphate + Myristic acid  (cytosol)
   Genes: CDE27225.1 or CDE28090.1

93. Phosphatidylglycerol synthase (n-C12:0), EC 2.7.8.5
   Glycerol-3-phosphate + CDP-1,2-didodecanoylglycerol <-> Phosphatidylglycerophosphate didodecanoyl + CMP  (cytosol)
   Genes: CDE27514.1 or CDE28126.1

94. Phosphatidylglycerol synthase (n-C16:1), EC 2.7.8.5
   Glycerol-3-phosphate + CDP-1,2-dihexadec-9-enoylglycerol <-> Phosphatidylglycerophosphate dihexadec-9-enoyl + CMP  (cytosol)
   Genes: CDE27514.1 or CDE28126.1

95. Lysophospholipase L2 (2-acylglycerophosphoethanolamine, n-C14:0), EC 3.1.1.5
   2-Acyl-sn-glycero-3-phosphoethanolamine tetradecanoyl + H2O <-> Myristic acid + H+ + Glycerophosphoethanolamine  (cytosol)
   Genes: CDE27225.1 or CDE28090.1

96. Lysophospholipase L2 (2-acylglycerophosphoethanolamine, n-C18:1), EC 3.1.1.5
   2-Acyl-sn-glycero-3-phosphoethanolamine octadec-11-enoyl + H2O <-> H+ + Glycerophosphoethanolamine + octadecenoate  (cytosol)
   Genes: CDE27225.1 or CDE28090.1

97. Lysophospholipase L2 (2-acylglycerophosphoethanolamine, n-C18:0), EC 3.1.1.5
   2-Acyl-sn-glycero-3-phosphoethanolamine (n-C18:0) + H2O <-> H+ + Glycerophosphoethanolamine + ocdca  (cytosol)
   Genes: CDE27225.1 or CDE28090.1

98. Lysophospholipase L1 (2-acylglycerophosphoethanolamine, n-C14:0) (periplasm), EC 3.1.1.5
   1-Acyl-sn-glycero-3-phosphoethanolamine tetradecanoyl + H2O <-> H+ + Glycerophosphoethanolamine + Myristic acid  (cytosol)
   Genes: CDE27225.1 or CDE28090.1

99. Lysophospholipase L1 (2-acylglycerophosphoethanolamine, n-C12:0) (periplasm), EC 3.1.1.5
   1-Acyl-sn-glycero-3-phosphoethanolamine dodecanoyl + H2O <-> H+ + Glycerophosphoethanolamine + ddca  (cytosol)
   Genes: CDE27225.1 or CDE28090.1

100. Lysophospholipase L1 (2-acylglycerophosphoethanolamine, n-C16:0) (periplasm), EC 3.1.1.5
   1-Acyl-sn-glycero-3-phosphoethanolamine hexadecanoyl + H2O <-> H+ + Palmitate + Glycerophosphoethanolamine  (cytosol)
   Genes: CDE27225.1 or CDE28090.1

101. Lysophospholipase L1 (2-acylglycerophosphoglycerol, n-C16:0) (periplasm), EC 3.1.1.5
   1-Acyl-sn-glycero-3-phosphoglycerol hexadecanoyl + H2O <-> H+ + Palmitate + Glycerophosphoglycerol  (cytosol)
   Genes: CDE27225.1 or CDE28090.1

102. Lysophospholipase L2 (2-acylglycerophosphoglycerol, n-C16:0), EC 3.1.1.5
   2-Acyl-sn-glycero-3-phosphoglycerol hexadecanoyl + H2O <-> H+ + Palmitate + Glycerophosphoglycerol  (cytosol)
   Genes: CDE27225.1 or CDE28090.1

103. Glycerophosphodiester phosphodiesterase (Glycerophosphoglycerol), EC 3.1.4.46
   Glycerophosphoglycerol + H2O -> Glycerol + H+ + Glycerol-3-phosphate  (cytosol)
   Genes: CDE28817.1

104. Lysophospholipase L1 (2-acylglycerophosphoglycerol, n-C16:1) (periplasm), EC 3.1.1.5
   1-Acyl-sn-glycero-3-phosphoglycerol hexadec-9-enoyl + H2O <-> H+ + Glycerophosphoglycerol + hexadecenoate  (cytosol)
   Genes: CDE27225.1 or CDE28090.1

105. Lysophospholipase L2 (2-acylglycerophosphoglycerol, n-C12:0), EC 3.1.1.5
   2-Acyl-sn-glycero-3-phosphoglycerol dodecanoyl + H2O <-> H+ + ddca + Glycerophosphoglycerol  (cytosol)
   Genes: CDE27225.1 or CDE28090.1

106. Lysophospholipase L1 (2-acylglycerophosphoglycerol, n-C12:0) (periplasm), EC 3.1.1.5
   1-Acyl-sn-glycero-3-phosphoglycerol dodecanoyl + H2O <-> H+ + ddca + Glycerophosphoglycerol  (cytosol)
   Genes: CDE27225.1 or CDE28090.1

107. Lysophospholipase L1 (2-acylglycerophosphoglycerol, n-C18:0) (periplasm), EC 3.1.1.5
   1-Acyl-sn-glycero-3-phosphoglycerol octadecanoyl + H2O <-> H+ + ocdca + Glycerophosphoglycerol  (cytosol)
   Genes: CDE27225.1 or CDE28090.1

108. Lysophospholipase L2 (2-acylglycerophosphoglycerol, n-C18:0), EC 3.1.1.5
   2-Acyl-sn-glycero-3-phosphoglycerol octadecanoyl + H2O <-> H+ + ocdca + Glycerophosphoglycerol  (cytosol)
   Genes: CDE27225.1 or CDE28090.1

109. Lysophospholipase L1 (2-acylglycerophosphoglycerol, n-C14:1) (periplasm), EC 3.1.1.5
   1-Acyl-sn-glycero-3-phosphoglycerol tetradec-7-enoyl + H2O <-> H+ + Glycerophosphoglycerol + tetradecenoate  (cytosol)
   Genes: CDE27225.1 or CDE28090.1

110. Lysophospholipase L2 (2-acylglycerophosphoglycerol, n-C14:0), EC 3.1.1.5
   2-Acyl-sn-glycero-3-phosphoglycerol tetradecanoyl + H2O <-> H+ + Glycerophosphoglycerol + Myristic acid  (cytosol)
   Genes: CDE27225.1 or CDE28090.1

111. Lysophospholipase L2 (2-acylglycerophosphoglycerol, n-C18:1), EC 3.1.1.5
   2-Acyl-sn-glycero-3-phosphoglycerol octadec-11-enoyl + H2O <-> H+ + Glycerophosphoglycerol + octadecenoate  (cytosol)
   Genes: CDE27225.1 or CDE28090.1

112. Lysophospholipase L1 (2-acylglycerophosphoglycerol, n-C14:0) (periplasm), EC 3.1.1.5
   1-Acyl-sn-glycero-3-phosphoglycerol tetradecanoyl + H2O <-> H+ + Glycerophosphoglycerol + Myristic acid  (cytosol)
   Genes: CDE27225.1 or CDE28090.1

113. Lysophospholipase L1 (2-acylglycerophosphoglycerol, n-C18:1) (periplasm), EC 3.1.1.5
   1-Acyl-sn-glycero-3-phosphoglycerol octadec-11-enoyl + H2O <-> H+ + Glycerophosphoglycerol + octadecenoate  (cytosol)
   Genes: CDE27225.1 or CDE28090.1

114. Lysophospholipase L2 (2-acylglycerophosphoglycerol, n-C16:1), EC 3.1.1.5
   2-Acyl-sn-glycero-3-phosphoglycerol hexadec-9-enoyl + H2O <-> H+ + Glycerophosphoglycerol + hexadecenoate  (cytosol)
   Genes: CDE27225.1 or CDE28090.1

115. Lysophospholipase L2 (2-acylglycerophosphoethanolamine, n-C16:1), EC 3.1.1.5
   2-Acyl-sn-glycero-3-phosphoethanolamine hexadec-9-enoyl + H2O <-> H+ + Glycerophosphoethanolamine + hexadecenoate  (cytosol)
   Genes: CDE27225.1 or CDE28090.1